Reactions with no subsystem in [Clostridium] sp. CAG:343 (metagenomic species pangenome msp_0586) (part 2 of 2)
Subsystem of Gut microbiome atlas model msp_0586, a genome-scale metabolic model of [Clostridium] sp. CAG:343 (metagenomic species pangenome msp_0586). It holds 386 reactions.

reaction | equation | compartment | EC | gene rule | PMID
rxn08889: murein crosslinking transpeptidase 1A:(A2pm->D-ala) (periplasm) | three linked disacharide pentapeptide murein units (uncrosslinked, middle of chain) <=> 2 D-Alanine + three disacharide linked murein units (pentapeptide crosslinked tetrapeptide (A2pm->D-ala) tetrapeptide corsslinked tetrapeptide (A2pm->D-ala)) (middle of chain) | cytosol | - | - | -
rxn08890: murein D,D-carboxypeptidase (murein5px4p) (periplasm) | H2O + two disacharide linked murein units, pentapeptide crosslinked tetrapeptide (A2pm->D-ala) (middle of chain) <=> D-Alanine + two disacharide linked murein units, tetrapeptide corsslinked tetrapeptide (A2pm->D-ala) (middle of chain) | cytosol | 3.4.16.4 | - | -
rxn08891: murein D,D-carboxypeptidase (murein5px4px4p) (periplasm) | H2O + three disacharide linked murein units (pentapeptide crosslinked tetrapeptide (A2pm->D-ala) tetrapeptide corsslinked tetrapeptide (A2pm->D-ala)) (middle of chain) <=> D-Alanine + three disacharide linked murein units (tetrapeptide crosslinked tetrapeptide (A2pm->D-ala) & tetrapeptide corsslinked tetrapeptide (A2pm->D-ala)) (middle of chain) | cytosol | 3.4.16.4 | - | -
rxn08892: murein D,D-carboxypeptidase (murein5p5p) (periplasm) | H2O + two linked disacharide pentapeptide murein units (uncrosslinked, middle of chain) <=> D-Alanine + two linked disacharide pentapeptide and tetrapeptide murein units (uncrosslinked, middle of chain) | cytosol | 3.4.16.4 | - | -
rxn08893: murein D,D-carboxypeptidase (murein5p4p) (periplasm) | H2O + two linked disacharide pentapeptide and tetrapeptide murein units (uncrosslinked, middle of chain) <=> D-Alanine + two linked disacharide tetrapeptide murein units (uncrosslinked, middle of chain) | cytosol | 3.4.16.4 | - | -
rxn08894: murein D,D-carboxypeptidase (murein5p3p) (periplasm) | H2O + two linked disacharide pentapeptide and tripeptide murein units (uncrosslinked, middle of chain) <=> D-Alanine + two linked disacharide tetrapeptide and tripeptide murein units (uncrosslinked, middle of chain) | cytosol | 3.4.16.4 | - | -
rxn08927: murein L,D-carboxypeptidase (murein4p4p) (periplasm) | H2O + two linked disacharide tetrapeptide murein units (uncrosslinked, middle of chain) <=> D-Alanine + two linked disacharide tetrapeptide and tripeptide murein units (uncrosslinked, middle of chain) | cytosol | 3.4.17.13 | - | -
rxn08929: murein L,D-carboxypeptidase (murein4p3p) (periplasm) | H2O + two linked disacharide tetrapeptide and tripeptide murein units (uncrosslinked, middle of chain) <=> D-Alanine + two linked disacharide tripeptide murein units (uncrosslinked, middle of chain) | cytosol | 3.4.17.13 | - | -
rxn08897: murein D,D-endopeptidase (murein5px4p) (periplasm) | H2O + two disacharide linked murein units, pentapeptide crosslinked tetrapeptide (A2pm->D-ala) (middle of chain) <=> two linked disacharide pentapeptide and tetrapeptide murein units (uncrosslinked, middle of chain) | cytosol | - | - | -
rxn05050: 5'-ribonucleotide phosphohydrolase | H2O + 5'-Ribonucleotide => Phosphate + H+ + Ribonucleoside | cytosol | 3.1.3.5 | - | -
rxn05247: FACOAL140(ISO) | ATP + CoA + H+ + fa1 => PPi + AMP + fa1coa | cytosol | 6.2.1.3 | - | -
rxn05248: FACOAL150(anteiso) | ATP + CoA + H+ + fa4 => PPi + AMP + fa4coa | cytosol | 6.2.1.3 | - | -
rxn05249: FACOAL150(ISO) | ATP + CoA + H+ + fa3 => PPi + AMP + fa3coa | cytosol | 6.2.1.3 | - | -
rxn05250: FACOAL160(ISO) | ATP + CoA + H+ + fa6 => PPi + AMP + fa6coa | cytosol | 6.2.1.3 | - | -
rxn05251: FACOAL170(anteiso) | ATP + CoA + H+ + fa12 => PPi + AMP + fa12coa | cytosol | 6.2.1.3 | - | -
rxn05252: FACOAL170(ISO) | ATP + CoA + H+ + fa11 => PPi + AMP + fa11coa | cytosol | 6.2.1.3 | - | -
rxn05733: cysteine synthase (Thiosulfate) | H2S2O3 + O-Acetyl-L-serine + trdrd => Acetate + Sulfite + L-Cysteine + trdox | cytosol | 4.2.99.8, 2.5.1.47, 2.5.1.49 | - | -
rxn05762: Chloride:hydrogen-peroxide oxidoreductase | H2O2 + 2 Cl- + 2 RH <=> 2 H2O + 2 RCl | cytosol | 1.11.1.10 | - | -
rxn05763: Dinucleotide nucleotidohydrolase | H2O + Dinucleotide => 2 Mononucleotide | cytosol | 3.6.1.9 | - | -
rxn05872: Secondary_alcohol:NAD+ oxidoreductase | NADH + H+ + Ketone => NAD + Secondary alcohol | cytosol | 1.1.1.1 | - | -
rxn05874: Orthophosphoric-monoester phosphohydrolase (alkaline optimum) | H2O + Phosphate monoester => Phosphate + Alcohol + H+ | cytosol | 3.1.3.1, 3.1.3.2 | - | -
rxn05979: (S)-2-Hydroxy-acid:oxygen 2-oxidoreductase | O2 + (S)-2-Hydroxyacid => H2O2 + 2-Oxo acid | cytosol | 1.1.3.15 | - | -
rxn05778 | NADH + NH3 + 2-Oxo acid => H2O + NAD + alpha-Amino acid | cytosol | 1.4.1.1, 1.4.1.2, 1.4.1.3, 1.4.1.4, 1.4.1.5, 1.4.1.7, 1.4.1.8, 1.4.1.9, 1.4.1.10, 1.4.1.12, 1.4.1.15, 1.4.1.19, 1.4.1.20 | - | -
rxn05779 | NADPH + NH3 + 2-Oxo acid => H2O + NADP + alpha-Amino acid | cytosol | 1.4.1.1, 1.4.1.2, 1.4.1.3, 1.4.1.4, 1.4.1.5, 1.4.1.7, 1.4.1.8, 1.4.1.9, 1.4.1.10, 1.4.1.12, 1.4.1.15, 1.4.1.19, 1.4.1.20 | - | -
rxn05990: triacylglycerol acylhydrolase | H2O + Triglyceride => Carboxylic acid + H+ + 1,2-Diacyl-sn-glycerol | cytosol | 3.1.1.3, 3.1.1.34, 3.1.1.79 | - | -
rxn06218: 1,2-Diacyl-sn-glycerol acylhydrolase | H2O + 1,2-Diacyl-sn-glycerol => Carboxylic acid + H+ + 2-Glyceride | cytosol | 3.1.1.3 | - | -
rxn05994: acyl-[acyl-carrier-protein]:NAD+ oxidoreductase | NADH + H+ + trans-2,3-Dehydroacyl-[acyl-carrier protein] => NAD + Acyl-[acyl-carrier protein] | cytosol | 1.3.1.9 | - | -
rxn05995: Acyl-[acyl-carrier protein]:NADP+ oxidoreductase (A-specific) | NADPH + H+ + trans-2,3-Dehydroacyl-[acyl-carrier protein] => NADP + Acyl-[acyl-carrier protein] | cytosol | 1.3.1.10, 1.3.1.39 | - | -
rxn06108: NADH:ubiquinone oxidoreductase | NADH + H+ + Q => NAD + QH2 | cytosol | 1.6.5.3 | - | -
rxn06209: UDP-N-acetyl-D-glucosamine:phosphatidylinositol | UDP-N-acetylglucosamine + 1-Phosphatidyl-myo-inositol <=> UDP + N-Acetyl-D-glucosaminylphosphatidylinositol | cytosol | 2.4.1.198 | - | -
rxn06244: UDPgalactose:beta-D-galactosyl-1,4-N-acetyl-D-glucosaminide | UDP-galactose + beta-D-Galactosyl-1,4-N-acetyl-D-glucosaminyl-R <=> UDP + alpha-D-Galactosyl-1,3-beta-D-galactosyl-1,4-N-acetyl-D- glucosaminyl-R | cytosol | 2.4.1.87 | - | -
rxn06285 | S-Adenosyl-L-methionine + DNA adenine => S-Adenosyl-homocysteine + H+ + DNA 6-methylaminopurine | cytosol | 2.1.1.72 | - | -
rxn06298: tRNA-uridine uracilmutase | tRNA uridine => tRNA pseudouridine | cytosol | 5.4.99.12 | - | -
rxn06328: alpha-L-fucoside fucohydrolase | H2O + alpha-L-Fucoside => Alcohol + L-Fucose | cytosol | 3.2.1.51 | - | -
rxn06347: (3R)-3-Hydroxyacyl-CoA hydro-lyase | (R)-3-Hydroxyacyl-CoA <=> H2O + cis-2,3-Dehydroacyl-CoA | cytosol | 4.2.1.17 | - | -
rxn06390: ATP:[L-glutamate:ammonia ligase (ADP-forming)] adenylyltransferase | ATP + [L-Glutamate:ammonia ligase (ADP-forming)] => PPi + Adenylyl-[L-glutamate:ammonia ligase (ADP-forming)] | cytosol | 2.7.7.42 | - | -
rxn06394 | H2O + GM3 => Neu5Ac + LacCer | cytosol | 3.2.1.18 | - | -
rxn06425: Diphthine:ammonia ligase (ADP-forming) | ATP + NH3 + Diphthine => ADP + Phosphate + H+ + Diphthamide | cytosol | 6.3.2.22 | - | -
rxn06459: 5,10-Methylenetetrahydrofolate:tRNA-UpsiC | 5-10-Methylenetetrahydrofolate + FADH2 + tRNA UpsiC => FAD + Tetrahydrofolate + tRNA TpsiC | cytosol | 2.1.1.74 | - | -
rxn06485: tRNA-guanine:queuine tRNA-ribosyltransferase | Base Q + tRNA guanine => H+ + Guanine + tRNA queuine | cytosol | 2.4.2.29 | - | -
rxn06500: (S)-2-haloacid halidohydrolase | H2O + (S)-2-Haloacid <=> 2 H+ + Halide + (R)-2-Hydroxyacid | cytosol | 3.8.1.2, 3.8.1.10 | - | -
rxn06522: Monocarboxylic acid amide amidohydrolase | H2O + Monocarboxylic acid amide => NH3 + Carboxylic acid | cytosol | 3.5.1.4 | - | -
rxn06565: UDPglucose:poly(glycerol-phosphate) alpha-D-glucosyltransferase | UDP-glucose + (Glycerophosphate)n <=> UDP + alpha-D-Glucosylpoly(glycerol phosphate) | cytosol | 2.4.1.52 | - | -
rxn06584: S-(2-Hydroxyacyl)glutathione hydrolase | H2O + S-(2-Hydroxyacyl)glutathione => GSH + 2-Hydroxy carboxylate | cytosol | 3.1.2.6 | - | -
rxn06624: Aminoacyl-tRNA aminoacylhydrolase | H2O + N-Substituted aminoacyl-tRNA => H+ + tRNA + N-Substituted amino acid | cytosol | 3.1.1.29 | - | -
rxn06641: 2'-Deoxyribonucleoside diphosphate:oxidized-thioredoxin | trdrd + Ribonucleoside diphosphate => H2O + 2'-Deoxyribonucleoside diphosphate + trdox | cytosol | 1.17.4.1 | - | -
rxn06648: 2'-Deoxyribonucleoside triphosphate:oxydized-thioredoxin | Ribonucleoside triphosphate + trdrd => H2O + 2'-Deoxyribonucleoside triphosphate + trdox | cytosol | 1.17.4.2 | - | -
rxn06701: Digalactosyl-diacylglycerol galactohydrolase | H2O + DGDG => Galactose + MGDG | cytosol | 3.2.1.22 | - | -
rxn06709: UDP-N-acetyl-D-glucosamine:N-acetyl-D-glucosaminyl diphosphodolichol | UDP-N-acetylglucosamine + N-Acetyl-D-glucosaminyldiphosphodolichol <=> UDP + Chitobiosyldiphosphodolichol | cytosol | 2.4.1.141 | - | -
rxn06726: Biotin:apo-[acetyl-CoA:carbondioxide ligase (ADP-forming)] ligase | ATP + H+ + BIOT + Apo-[acetyl-CoA carboxylase] => PPi + AMP + Holo-[acetyl-CoA carboxylase] | cytosol | 6.3.4.15 | - | -
rxn06760 | H2O + GD1a => Neu5Ac + GM1 | cytosol | 3.2.1.18 | - | -
rxn06751: D-Galactosyl-N-acetyl-D-galactosaminyl-(N-acetylneuraminyl)-D- | H2O + GM1 => Galactose + GM2 | cytosol | 3.2.1.23 | - | -
rxn06752 | H2O + GM2 => Neu5Ac + GA2 | cytosol | 3.2.1.18 | - | -
rxn06768: Formate acetyltransferase-glycine | S-Adenosyl-L-methionine + Dihydroflavodoxin + [Formate C-acetyltransferase]-glycine <=> L-Methionine + 5'-Deoxyadenosine + Flavodoxin semiquinone + [Formate C-acetyltransferase]-glycin-2-yl radical | cytosol | 1.97.1.4 | - | -
rxn06823: Cyanoglycoside glucohydrolase | H2O + Cyanoglycoside => D-Glucose + Cyanohydrin | cytosol | 3.2.1.21 | - | -
rxn06889 | cis-3-Chloro-2-propene-1-ol => 2 H+ + cis-3-Chloroallyl aldehyde | cytosol | 1.1.1.1 | - | -
rxn06947: Formyl-L-methionyl peptide amidohydrolase | H2O + Formyl-L-methionyl peptide <=> Formate + H+ + Methionyl peptide | cytosol | 3.5.1.88 | - | -
rxn06958: rubredoxin:superoxide oxidoreductase | 2 H+ + O2- + Reduced rubredoxin <=> H2O2 + Oxidized rubredoxin | cytosol | 1.15.1.2 | - | -
rxn06968: N-carbamoyl-L-amino acid amidohydrolase | H2O + H+ + N-Carbamoyl-L-amino acid <=> CO2 + NH3 + L-Amino acid | cytosol | 3.5.1.87 | - | -
rxn07056 | H2O + Amide => NH3 + Carboxylic acid | cytosol | 3.5.1.1, 3.5.1.2, 3.5.1.3, 3.5.1.4, 3.5.1.5, 3.5.1.6, 3.5.1.12, 3.5.1.19, 3.5.1.20, 3.5.1.29, 3.5.1.30, 3.5.1.35, 3.5.1.38, 3.5.1.42, 3.5.1.43, 3.5.1.44 | - | -
rxn07059 | NH3 + Amide => H2O + H+ + Amidines | cytosol | 3.5.3.5, 3.5.3.6, 3.5.3.9, 3.5.3.12, 3.5.3.13 | - | -
rxn07846 | 2 GTP <=> 2 PPi + cdiGMP | cytosol | 4.6.1.- | - | -
rxn07987: 3-oxoacyl-[acyl-carrier-protein] reductase (n-C12:1) | NADPH + H+ + 3-oxo-cis-dodec-5-enoyl-[acyl-carrier protein] => NADP + (R)-3-hydroxy-cis-dodec-5-enoyl-[acyl-carrier protein] | cytosol | 1.1.1.100 | - | -
rxn07989: 3-oxoacyl-[acyl-carrier-protein] reductase (n-C14:1) | NADPH + H+ + 3-oxo-cis-myristol-7-eoyl-[acyl-carrier protein] => NADP + (R)-3-hydroxy-cis-myristol-7-eoyl-[acyl-carrier protein] | cytosol | 1.1.1.100 | - | -
rxn07991: 3-oxoacyl-[acyl-carrier-protein] reductase (n-C16:1) | NADPH + H+ + 3-oxo-cis-palm-9-eoyl-[acyl-carrier protein] => NADP + (R)-3-hydroxy-cis-palm-9-eoyl-[acyl-carrier protein] | cytosol | 1.1.1.100 | - | -
rxn07992: 3-oxoacyl-[acyl-carrier-protein] reductase (n-C18:0) | NADPH + H+ + 3-Oxooctadecanoyl-[acyl-carrier protein] => NADP + R-3-Hydroxyoctadecanoyl-acyl-carrierprotein- | cytosol | 1.1.1.100 | - | -
rxn07993: 3-oxoacyl-[acyl-carrier-protein] reductase (n-C18:1) | NADPH + H+ + 3-oxo-cis-vacc-11-enoyl-[acyl-carrier protein] => NADP + (R)-3-hydroxy-cis-vacc-11-enoyl-[acyl-carrier protein] | cytosol | 1.1.1.100 | - | -
rxn07994: 3-oxoacyl-[acyl-carrier-protein] reductase (n-C4:0) | NADPH + H+ + Acetoacetyl-ACP => NADP + (R)-3-Hydroxyacyl-[acyl-carrier protein] | cytosol | 1.1.1.100 | - | -
rxn08025: Arbutin 6-phosphate glucohydrolase | H2O + Arbutin-6P => D-glucose-6-phosphate + Quinol | cytosol | 3.2.1.86 | - | -
rxn08294: diacylglycerol kinase (n-C12:0) | ATP + 1,2-Diacyl-sn-glycerol didodecanoyl => ADP + 1,2-didodecanoyl-sn-glycerol 3-phosphate | cytosol | 2.7.1.107 | - | -
rxn08295: diacylglycerol kinase (n-C14:0) | ATP + 1,2-Diacyl-sn-glycerol ditetradecanoyl => ADP + 1,2-ditetradecanoyl-sn-glycerol 3-phosphate | cytosol | 2.7.1.107 | - | -
rxn08296: diacylglycerol kinase (n-C14:1) | ATP + 1,2-Diacyl-sn-glycerol ditetradec-7-enoyl => ADP + 1,2-ditetradec-7-enoyl-sn-glycerol 3-phosphate | cytosol | 2.7.1.107 | - | -
rxn08297: diacylglycerol kinase (n-C16:0) | ATP + 1,2-Diacyl-sn-glycerol dihexadecanoyl => ADP + 1,2-dihexadecanoyl-sn-glycerol 3-phosphate | cytosol | 2.7.1.107 | - | -
rxn08298: diacylglycerol kinase (n-C16:1) | ATP + 1,2-Diacyl-sn-glycerol dihexadec-9-enoyl => ADP + 1,2-dihexadec-9-enoyl-sn-glycerol 3-phosphate | cytosol | 2.7.1.107 | - | -
rxn08299: diacylglycerol kinase (n-C18:0) | ATP + 1,2-Diacyl-sn-glycerol dioctadecanoyl => ADP + 1,2-dioctadecanoyl-sn-glycerol 3-phosphate | cytosol | 2.7.1.107 | - | -
rxn08300: diacylglycerol kinase (n-C18:1) | ATP + 1,2-Diacyl-sn-glycerol dioctadec-11-enoyl => ADP + 1,2-dioctadec-11-enoyl-sn-glycerol 3-phosphate | cytosol | 2.7.1.107 | - | -
rxn08386: enoyl-[acyl-carrier-protein] reductase (NADH) (n-C12:1) | NADH + H+ + trans-3-cis-5-dodecenoyl-[acyl-carrier protein] => NAD + cis-dodec-5-enoyl-[acyl-carrier protein] | cytosol | 1.3.1.9 | - | -
rxn08387: enoyl-[acyl-carrier-protein] reductase (NADPH) (n-C12:1) | NADPH + H+ + trans-3-cis-5-dodecenoyl-[acyl-carrier protein] => NADP + cis-dodec-5-enoyl-[acyl-carrier protein] | cytosol | 1.3.1.10 | - | -
rxn08390: enoyl-[acyl-carrier-protein] reductase (NADH) (n-C14:1) | NADH + H+ + trans-3-cis-7-myristoleoyl-[acyl-carrier protein] => NAD + Tetradecenoyl-ACP | cytosol | 1.3.1.9 | - | -
rxn08435: fatty-acyl-ACP hydrolase | H2O + Tetradecenoyl-ACP => H+ + ACP + tetradecenoate | cytosol | 3.1.2.14 | - | -
rxn08451: fatty-acid-CoA ligase (tetradecenoate transport via vectoral Co-A coupling) | ATP + CoA + H+ + tetradecenoate => PPi + AMP + Tetradecenoyl-CoA | cytosol | 6.2.1.3 | - | -
rxn08391: enoyl-[acyl-carrier-protein] reductase (NADPH) (n-C14:1) | NADPH + H+ + trans-3-cis-7-myristoleoyl-[acyl-carrier protein] => NADP + Tetradecenoyl-ACP | cytosol | 1.3.1.10 | - | -
rxn08394: enoyl-[acyl-carrier-protein] reductase (NADH) (n-C16:1) | NADH + H+ + trans-3-cis-9-palmitoleoyl-[acyl-carrier protein] => NAD + Hexadecenoyl-ACP | cytosol | 1.3.1.9 | - | -
rxn08437: fatty-acyl-ACP hydrolase | H2O + Hexadecenoyl-ACP => H+ + ACP + hexadecenoate | cytosol | 3.1.2.14 | - | -
rxn08453: fatty-acid-CoA ligase (hexadecenoate transport via vectoral Co-A coupling) | ATP + CoA + H+ + hexadecenoate => PPi + AMP + Hexadecenoyl-CoA | cytosol | 6.2.1.3 | - | -
rxn08395: enoyl-[acyl-carrier-protein] reductase (NADPH) (n-C16:1) | NADPH + H+ + trans-3-cis-9-palmitoleoyl-[acyl-carrier protein] => NADP + Hexadecenoyl-ACP | cytosol | 1.3.1.10 | - | -
rxn08396: enoyl-[acyl-carrier-protein] reductase (NADH) (n-C18:0) | NADH + H+ + trans-octadec-2-enoyl-[acyl-carrier protein] => NAD + Octadecanoyl-ACP | cytosol | 1.3.1.9 | - | -
rxn08397: enoyl-[acyl-carrier-protein] reductase (NADPH) (n-C18:0) | NADPH + H+ + trans-octadec-2-enoyl-[acyl-carrier protein] => NADP + Octadecanoyl-ACP | cytosol | 1.3.1.10 | - | -
rxn08398: enoyl-[acyl-carrier-protein] reductase (NADH) (n-C18:1) | NADH + H+ + trans-3-cis-11-vacceoyl-[acyl-carrier protein] => NAD + Octadecenoyl-ACP | cytosol | 1.3.1.9 | - | -
rxn09455: fatty-acyl-ACP hydrolase | H2O + Octadecenoyl-ACP => H+ + ACP + octadecenoate | cytosol | 3.1.2.14 | - | -
rxn08455: fatty-acid-CoA ligase (octadecenoate transport via vectoral Co-A coupling) | ATP + CoA + H+ + octadecenoate => PPi + AMP + Octadecenoyl-CoA | cytosol | 6.2.1.3 | - | -
rxn08399: enoyl-[acyl-carrier-protein] reductase (NADPH) (n-C18:1) | NADPH + H+ + trans-3-cis-11-vacceoyl-[acyl-carrier protein] => NADP + Octadecenoyl-ACP | cytosol | 1.3.1.10 | - | -
rxn08413: 3-hydroxyacyl-CoA dehydratase (3-hydroxyoctadecanoyl-CoA) | H2O + (2E)-Octadecenoyl-CoA => (S)-3-Hydroxyoctadecanoyl-CoA | cytosol | 4.2.1.17 | - | -
rxn08448: fatty-acid-CoA ligase (decanoate transport via vectoral Co-A coupling) | ATP + CoA + H+ + Decanoate => PPi + AMP + Decanoyl-CoA | cytosol | 6.2.1.3 | - | -
rxn08449: fatty-acid-CoA ligase (dodecanoate transport via vectoral Co-A coupling) | ATP + CoA + H+ + ddca => PPi + AMP + Lauroyl-CoA | cytosol | 6.2.1.3 | - | -
rxn08454: fatty-acid-CoA ligase (octadecanoate transport via vectoral Co-A coupling) | ATP + CoA + H+ + ocdca => PPi + AMP + strcoa | cytosol | 6.2.1.3 | - | -
rxn08456: fatty-acid-CoA ligase (hexanoate transport via vectoral Co-A coupling) | ATP + CoA + H+ + Hexanoate => PPi + AMP + Hexanoyl-CoA | cytosol | 6.2.1.3 | - | -
rxn08457: fatty-acid-CoA ligase (octanoate transport via vectoral Co-A coupling) | ATP + CoA + H+ + octanoate => PPi + AMP + Octanoyl-CoA | cytosol | 6.2.1.3 | - | -
rxn08668: Glycerophosphodiester phosphodiesterase (Glycerophosphoserine) | H2O + Glycerophosphoserine => L-Serine + Glycerol-3-phosphate | cytosol | 3.1.4.46 | - | -
rxn08669: Glycerophosphodiester phosphodiesterase (Glycerophosphoglycerol) | H2O + Glycerophosphoglycerol => Glycerol-3-phosphate + Glycerol | cytosol | 3.1.4.46 | - | -
rxn08713: heptosyltransferase IV (LPS core synthesis) | ADP-L-glycero-D-manno-heptose + glucosyl-glucosyl-galactosyl-glucosyl-inner core oligosaccharide lipid A <=> ADP + core oligosaccharide lipid A | cytosol | 2.4.1.56 | - | -
rxn08857: Lysyl-tRNA synthetase | ATP + L-Lysine + H+ + tRNA(Lys) => PPi + AMP + L-Lysine-tRNA (Lys) | cytosol | 6.1.1.6 | - | -
rxn08926: murein L,D-carboxypeptidase (murein5px4p) (periplasm) | H2O + two disacharide linked murein units, pentapeptide crosslinked tetrapeptide (A2pm->D-ala) (middle of chain) <=> Ala-Ala + two disacharide linked murein units, tripeptide crosslinked tetrapeptide (A2pm->D-ala) (middle of chain) | cytosol | 3.4.17.13 | - | -
rxn08928: murein L,D-carboxypeptidase (murein5p5p) (periplasm) | H2O + two linked disacharide pentapeptide murein units (uncrosslinked, middle of chain) <=> Ala-Ala + two linked disacharide pentapeptide and tripeptide murein units (uncrosslinked, middle of chain) | cytosol | 3.4.17.13 | - | -
rxn08930: murein L,D-carboxypeptidase (murein5px3p) (periplasm) | H2O + two disacharide linked murein units, pentapeptide corsslinked tripeptide (A2pm->A2pm) (middle of chain) <=> Ala-Ala + two disacharide linked murein units, tripeptide crosslinked tripeptide (A2pm->A2pm) (middle of chain) | cytosol | 3.4.17.13 | - | -
rxn09010: 5'-nucleotidase (dIMP) | H2O + dIMP => Phosphate + H+ + Deoxyinosine | cytosol | 3.1.3.5 | - | -
rxn09016: Nucleoside triphosphate tripolyhydrolase | H2O + GTP => H+ + Guanosine + Triphosphate | cytosol | 3.1.5.1 | - | -
rxn09197: Phosphatidylserine decarboxylase (n-C12:0) | 2 H+ + phosphatidylserine didodecanoyl <=> CO2 + phosphatidylethanolamine didodecanoyl | cytosol | 4.1.1.65 | - | -
rxn09198: Phosphatidylserine decarboxylase (n-C14:0) | 2 H+ + phosphatidylserine ditetradecanoyl <=> CO2 + phosphatidylethanolamine ditetradecanoyl | cytosol | 4.1.1.65 | - | -
rxn09199: Phosphatidylserine decarboxylase (n-C14:1) | 2 H+ + phosphatidylserine ditetradec-7-enoyl <=> CO2 + phosphatidylethanolamine ditetradec-7-enoyl | cytosol | 4.1.1.65 | - | -
rxn09200: Phosphatidylserine decarboxylase (n-C16:0) | 2 H+ + phosphatidylserine dihexadecanoyl <=> CO2 + phosphatidylethanolamine dihexadecanoyl | cytosol | 4.1.1.65 | - | -
rxn09201: Phosphatidylserine decarboxylase (n-C16:1) | 2 H+ + phosphatidylserine dihexadec-9-enoyl <=> CO2 + phosphatidylethanolamine dihexadec-9enoyl | cytosol | 4.1.1.65 | - | -
rxn09202: Phosphatidylserine decarboxylase (n-C18:0) | 2 H+ + phosphatidylserine dioctadecanoyl <=> CO2 + phosphatidylethanolamine dioctadecanoyl | cytosol | 4.1.1.65 | - | -
rxn09203: Phosphatidylserine decarboxylase (n-C18:1) | 2 H+ + phosphatidylserine dioctadec-11-enoyl <=> CO2 + phosphatidylethanolamine dioctadec-11-enoyl | cytosol | 4.1.1.65 | - | -
rxn09341: UDP-N-acetyl-D-glucosamine pyrophosphohydrolase (periplasm) | H2O + UDP-N-acetylglucosamine => UMP + N-Acetyl-D-glucosamine1-phosphate | cytosol | 3.6.1.45 | - | -
rxn09348: UDPgalactose pyrophosphohydrolase | H2O + UDP-galactose => UMP + D-Galactose 1-phosphate | cytosol | 3.6.1.45 | - | -
rxn09355: UDP-D-glucuronate pyrophosphohydrolase (periplasm) | H2O + UDPglucuronate => UMP + D-Glucuronate 1-phosphate | cytosol | 3.6.1.45 | - | -
rxn09399: 1,4-alpha-glucan branching enzyme | Amylose <=> Glycogen | cytosol | 2.4.1.18 | - | -
rxn05740: cpd00155 phosphorylase | Phosphate + H+ + Glycogen <=> Glucose-1-phosphate + glycogen(n-1) | cytosol | 2.4.1.1 | - | -
rxn10363: glycogen phosphorylase | Phosphate + H+ + branching glycogen <=> Glucose-1-phosphate + glycogen(n-1)branch | cytosol | 2.4.1.1 | - | -
rxn09398: glycogen synthase (UDPGlc) | UDP-glucose + glycogen(n-1) <=> UDP + Glycogen | cytosol | 2.4.1.11 | - | -
rxn08605: 1,4-alpha-glucan branching enzyme (glycogen -> bglycogen) | Glycogen <=> branching glycogen | cytosol | 2.4.1.18 | - | -
rxn09412: glutamate-5-semialdehyde dehydrogenase | NADH + L-Glutamyl 5-phosphate <=> NAD + Phosphate + L-Glutamate5-semialdehyde | cytosol | 1.2.1.41 | - | -
rxn09445: fatty-acid--CoA ligase (n-C26:0), peroxisomal | ATP + CoA + H+ + hexacosanoate => PPi + AMP + Hexacosanoyl-CoA | cytosol | 6.2.1.3 | - | -
rxn09446: fatty-acid--CoA ligase (n-C24:0), peroxisomal | ATP + CoA + H+ + tetracosanoate => PPi + AMP + Lignoceroyl-CoA | cytosol | 6.2.1.3 | - | -
rxn09454: fatty-acyl-ACP hydrolase | H2O + Octadecynoyl-ACP => H+ + ACP + octadecynoate | cytosol | 3.1.2.14 | - | -
rxn09447: fatty-acid--CoA ligase (octadecynoate) | ATP + CoA + H+ + octadecynoate => PPi + AMP + Octadecynoyl-CoA | cytosol | 6.2.1.3 | - | -
rxn09473: 3-hydroxyacyl-CoA dehydratase (3-hydroxyhexacosyl-CoA), peroxisomal | H2O + trans-Hexacos-2-enoyl-CoA <=> (S)-3-Hydroxyhexacosyl-CoA | cytosol | 4.2.1.17 | - | -
rxn09633: 4-amino-5-hydroxymethyl-2-methylpyrimidine synthetase | AIR => Phosphate + Glycolaldehyde + Toxopyrimidine | cytosol | - | - | -
rxn09888: cytosine 5-methyltransferase | S-Adenosyl-L-methionine + Cytosine => S-Adenosyl-homocysteine + H+ + 5-Methylcytosine | cytosol | 2.1.1.37 | - | -
rxn09952: alpha-amylase | Starch <=> Dextrin | cytosol | 3.2.1.1 | - | -
rxn09992: Salicin 6-phosphate glucohydrolase | H2O + Salicin-6P => D-glucose-6-phosphate + Saligenin | cytosol | 3.2.1.86 | - | -
rxn10019: fatty-acid--CoA ligase (Iso-C16:1) | ATP + CoA + Fatty acid (Iso-C16:1) => PPi + AMP + Iso-C16:1 CoA | cytosol | 6.2.1.3 | - | -
rxn10020: fatty-acid--CoA ligase (anteiso-C17:1) | ATP + CoA + Fatty acid (Anteiso-C17:1) => PPi + AMP + Anteiso-C17:1 CoA | cytosol | 6.2.1.3 | - | -
rxn10021: fatty-acid--CoA ligase (Iso-C17:1) | ATP + CoA + Fatty acid (Iso-C17:1) => PPi + AMP + Iso-C17:1 CoA | cytosol | 6.2.1.3 | - | -
rxn10054: dCMP deaminase (CMP) | H2O + CMP + H+ => NH3 + UMP | cytosol | 3.5.4.12 | - | -
rxn10060: NAD kinase (dTTP) | NAD + TTP => NADP + dTDP | cytosol | 2.7.1.23 | - | -
rxn10110: Phosphatidylserine decarboxylase (Ecoli) | H+ + phosphatidylserine (Ecoli) => CO2 + Phosphatidylethanolamine (Ecoli) | cytosol | 4.1.1.65 | - | -
rxn10192: CDP-glycerol:poly(glycerophosphate) glycerophosphotransferase | 45 CDPglycerol + N-Acetyl-beta-D-mannosaminyl-1,4-N-acetyl-D- glucosaminyldiphosphoundecaprenol => 45 CMP + Prenol-45n teichoic acid | cytosol | 2.7.8.12 | - | -
rxn10193: Poly(glycerol-phosphate) alpha-glucosyltransferase | 45 UDP-glucose + Prenol-45n teichoic acid => 45 UDP + Prenol-45n teichoic acid-glucose substituted | cytosol | 2.4.1.52 | - | -
rxn10194: Teichoic acid (unsubstituted) export | Prenol-45n teichoic acid + Peptidoglycan polymer (n-1 subunits) => Undecaprenylphosphate + glycerol teichoic acid (n=45), linked, unsubstituted | cytosol | 3.6.3.40 | - | -
rxn10196: Teichoic acid (D-alanine substituted) export | Prenol-45n teichoic acid-alanine substituted + Peptidoglycan polymer (n-1 subunits) => Undecaprenylphosphate + glycerol teichoic acid (n=45), linked, D-ala substituted | cytosol | 3.6.3.40 | - | -
rxn10232: isoheptadecanoyl-phosphatidylserine decarboxylase | CO2 + Diisoheptadecanoylphosphatidylethanolamine => 2 H+ + Diisoheptadecanoylphosphatidylserine | cytosol | 4.1.1.65 | - | -
rxn10233: anteisoheptadecanoyl-phosphatidylserine decarboxylase | CO2 + Dianteisoheptadecanoylphosphatidylethanolamine => 2 H+ + Dianteisoheptadecanoylphosphatidylserine | cytosol | 4.1.1.65 | - | -
rxn10234: isotetradecanoyl-phosphatidylserine decarboxylase | CO2 + Diisotetradecanoylphosphatidylethanolamine => 2 H+ + Diisotetradecanoylphosphatidylserine | cytosol | 4.1.1.65 | - | -
rxn10235: isopentadecanoyl-phosphatidylserine decarboxylase | CO2 + Diisopentadecanoylphosphatidylethanolamine => 2 H+ + Diisopentadecanoylphosphatidylserine | cytosol | 4.1.1.65 | - | -
rxn10236: anteisopentadecanoyl-phosphatidylserine decarboxylase | CO2 + Dianteisopentadecanoylphosphatidylethanolamine => 2 H+ + Dianteisopentadecanoylphosphatidylserine | cytosol | 4.1.1.65 | - | -
rxn10237: isohexadecanoyl-phosphatidylserine decarboxylase | CO2 + Diisohexadecanoylphosphatidylethanolamine => 2 H+ + Diisohexadecanoylphosphatidylserine | cytosol | 4.1.1.65 | - | -
rxn10253: isoheptadecanoyl-Diacylglycerol kinase | ATP + 1,2-Diisoheptadecanoyl-sn-glycerol => ADP + 1,2-diisoheptadecanoyl-sn-glycerol 3-phosphate | cytosol | 2.7.1.107 | - | -
rxn10254: anteisoheptadecanoyl-Diacylglycerol kinase | ATP + 1,2-Dianteisoheptadecanoyl-sn-glycerol => ADP + 1,2-dianteisoheptadecanoyl-sn-glycerol 3-phosphate | cytosol | 2.7.1.107 | - | -
rxn10255: isotetradecanoyl-Diacylglycerol kinase | ATP + 1,2-Diisotetradecanoyl-sn-glycerol => ADP + 1,2-diisotetradecanoyl-sn-glycerol 3-phosphate | cytosol | 2.7.1.107 | - | -
rxn10256: isopentadecanoyl-Diacylglycerol kinase | ATP + 1,2-Diisopentadecanoyl-sn-glycerol => ADP + 1,2-diisopentadecanoyl-sn-glycerol 3-phosphate | cytosol | 2.7.1.107 | - | -
rxn10257: anteisopentadecanoyl-Diacylglycerol kinase | ATP + 1,2-Dianteisopentadecanoyl-sn-glycerol => ADP + 1,2-dianteisopentadecanoyl-sn-glycerol 3-phosphate | cytosol | 2.7.1.107 | - | -
rxn10258: isohexadecanoyl-Diacylglycerol kinase | ATP + 1,2-Diisohexadecanoyl-sn-glycerol => ADP + 1,2-diisohexadecanoyl-sn-glycerol 3-phosphate | cytosol | 2.7.1.107 | - | -
rxn10289: palmitoyl-lipoteichoic acid synthesis (n=24), linked, unsubstituted | 24 CDPglycerol + Diglucosyl-1,2 dipalmitoylglycerol => 24 CMP + Palmitoyllipoteichoic acid (n=24), linked, unsubstituted | cytosol | 2.7.8.12 | - | -
rxn10298: palmitoyl-lipoteichoic acid synthesis (n=24), linked, glucose substituted | 24 UDP-glucose + Palmitoyllipoteichoic acid (n=24), linked, unsubstituted => 24 UDP + Palmitoyllipoteichoic acid (n=24), linked, glucose substituted | cytosol | 2.4.1.52 | - | -
rxn10290: myristoyl-lipoteichoic acid synthesis (n=24), linked, unsubstituted | 24 CDPglycerol + Diglucosyl-1,2 dimyristoylglycerol => 24 CMP + Myristoyllipoteichoic acid (n=24), linked, unsubstituted | cytosol | 2.7.8.12 | - | -
rxn10299: myristoyl-lipoteichoic acid synthesis (n=24), linked, glucose substituted | 24 UDP-glucose + Myristoyllipoteichoic acid (n=24), linked, unsubstituted => 24 UDP + Myristoyllipoteichoic acid (n=24), linked, glucose substituted | cytosol | 2.4.1.52 | - | -
rxn10291: stearoyl-lipoteichoic acid synthesis (n=24), linked, unsubstituted | 24 CDPglycerol + Diglucosyl-1,2 distearoylglycerol => 24 CMP + Stearoyllipoteichoic acid (n=24), linked, unsubstituted | cytosol | 2.7.8.12 | - | -
rxn10300: stearoyl-lipoteichoic acid synthesis (n=24), linked, glucose substituted | 24 UDP-glucose + Stearoyllipoteichoic acid (n=24), linked, unsubstituted => 24 UDP + Stearoyllipoteichoic acid (n=24), linked, glucose substituted | cytosol | 2.4.1.52 | - | -
rxn10292: isoheptadecanoyl-lipoteichoic acid synthesis (n=24), linked, unsubstituted | 24 CDPglycerol + Diglucosyl-1,2 diisoheptadecanoylglycerol => 24 CMP + Isoheptadecanoyllipoteichoic acid (n=24), linked, unsubstituted | cytosol | 2.7.8.12 | - | -
rxn10301: isoheptadecanoyl-lipoteichoic acid synthesis (n=24), linked, glucose substituted | 24 UDP-glucose + Isoheptadecanoyllipoteichoic acid (n=24), linked, unsubstituted => 24 UDP + Isoheptadecanoyllipoteichoic acid (n=24), linked, glucose substituted | cytosol | 2.4.1.52 | - | -
rxn10293: anteisoheptadecanoyl-lipoteichoic acid synthesis (n=24), linked, unsubstituted | 24 CDPglycerol + Diglucosyl-1,2 dianteisoheptadecanoylglycerol => 24 CMP + Anteisoheptadecanoyllipoteichoic acid (n=24), linked, unsubstituted | cytosol | 2.7.8.12 | - | -
rxn10302: anteisoheptadecanoyl-lipoteichoic acid synthesis (n=24), linked, glucose substituted | 24 UDP-glucose + Anteisoheptadecanoyllipoteichoic acid (n=24), linked, unsubstituted => 24 UDP + Anteisoheptadecanoyllipoteichoic acid (n=24), linked, glucose substituted | cytosol | 2.4.1.52 | - | -
rxn10294: isotetradecanoyl-lipoteichoic acid synthesis (n=24), linked, unsubstituted | 24 CDPglycerol + Diglucosyl-1,2 diisotetradecanoylglycerol => 24 CMP + Isotetradecanoyllipoteichoic acid (n=24), linked, unsubstituted | cytosol | 2.7.8.12 | - | -
rxn10303: isotetradecanoyl-lipoteichoic acid synthesis (n=24), linked, glucose substituted | 24 UDP-glucose + Isotetradecanoyllipoteichoic acid (n=24), linked, unsubstituted => 24 UDP + Isotetradecanoyllipoteichoic acid (n=24), linked, glucose substituted | cytosol | 2.4.1.52 | - | -
rxn10295: isopentadecanoyl-lipoteichoic acid synthesis (n=24), linked, unsubstituted | 24 CDPglycerol + Diglucosyl-1,2 diisopentadecanoylglycerol => 24 CMP + Isopentadecanoyllipoteichoic acid (n=24), linked, unsubstituted | cytosol | 2.7.8.12 | - | -
rxn10304: isopentadecanoyl-lipoteichoic acid synthesis (n=24), linked, glucose substituted | 24 UDP-glucose + Isopentadecanoyllipoteichoic acid (n=24), linked, unsubstituted => 24 UDP + Isopentadecanoyllipoteichoic acid (n=24), linked, glucose substituted | cytosol | 2.4.1.52 | - | -
rxn10296: anteisopentadecanoyl-lipoteichoic acid synthesis (n=24), linked, unsubstituted | 24 CDPglycerol + Diglucosyl-1,2 dianteisopentadecanoylglycerol => 24 CMP + Anteisopentadecanoyllipoteichoic acid (n=24), linked, unsubstituted | cytosol | 2.7.8.12 | - | -
rxn10305: anteisopentadecanoyl-lipoteichoic acid synthesis (n=24), linked, glucose substituted | 24 UDP-glucose + Anteisopentadecanoyllipoteichoic acid (n=24), linked, unsubstituted => 24 UDP + Anteisopentadecanoyllipoteichoic acid (n=24), linked, glucose substituted | cytosol | 2.4.1.52 | - | -
rxn10297: isohexadecanoyl-lipoteichoic acid synthesis (n=24), linked, unsubstituted | 24 CDPglycerol + Diglucosyl-1,2 diisohexadecanoylglycerol => 24 CMP + Isohexadecanoyllipoteichoic acid (n=24), linked, unsubstituted | cytosol | 2.7.8.12 | - | -
rxn10306: isohexadecanoyl-lipoteichoic acid synthesis (n=24), linked, glucose substituted | 24 UDP-glucose + Isohexadecanoyllipoteichoic acid (n=24), linked, unsubstituted => 24 UDP + Isohexadecanoyllipoteichoic acid (n=24), linked, glucose substituted | cytosol | 2.4.1.52 | - | -
rxn10404: fatty-acid--CoA ligase (Iso-C14:0) | ATP + CoA + H+ + fa1 => PPi + AMP + Iso-C14:0 CoA | cytosol | 6.2.1.3 | - | -
rxn10405: fatty-acid--CoA ligase (anteiso-C15:0) | ATP + CoA + H+ + fa4 => PPi + AMP + Anteiso-C15:0 CoA | cytosol | 6.2.1.3 | - | -
rxn10406: fatty-acid--CoA ligase (Iso-C15:0) | ATP + CoA + H+ + fa3 => PPi + AMP + Iso-C15:0 CoA | cytosol | 6.2.1.3 | - | -
rxn10407: fatty-acid--CoA ligase (Iso-C16:0) | ATP + CoA + H+ + fa6 => PPi + AMP + Iso-C16:0 CoA | cytosol | 6.2.1.3 | - | -
rxn10408: fatty-acid--CoA ligase (anteiso-C17:0) | ATP + CoA + H+ + fa12 => PPi + AMP + Anteiso-C17:0 CoA | cytosol | 6.2.1.3 | - | -
rxn10409: fatty-acid--CoA ligase (Iso-C17:0) | ATP + CoA + H+ + fa11 => PPi + AMP + Iso-C17:0 CoA | cytosol | 6.2.1.3 | - | -
rxn11548: S-Adenosyl-L-methionine:tRNA (guanine-N1-)-methyltransferase | S-Adenosyl-L-methionine + tRNA guanine => S-Adenosyl-homocysteine + H+ + tRNA containing N1-methylguanine | cytosol | 2.1.1.31 | - | -
rxn11550: S-Adenosyl-L-methionine:tRNA (guanine-N7-)-methyltransferase | S-Adenosyl-L-methionine + tRNA guanine => S-Adenosyl-homocysteine + tRNA containing N7-methylguanine | cytosol | 2.1.1.33 | - | -
rxn11599 | H2O + Penicillin G => H+ + Benzylpenicilloic acid | cytosol | 3.5.2.6 | - | -
rxn11663: 4-(phosphonooxy)threonine:NAD oxidoreductase | NAD + 4-(Phosphonooxy)-threonine <=> NADH + CO2 + 3-Amino-2-oxopropyl phosphate | cytosol | 1.1.1.262 | - | -
rxn12218: ferrochelatase | Fe2+ + Protoporphyrin <=> Heme + 2 H+ | cytosol | - | - | -
rxn12780: Metanesulfonate reductase (NADPH2) | 3 NADPH + 4 H+ + methanesulfonate => 3 H2O + 3 NADP + MTTL | cytosol | 1.8.2.2 | - | -
rxn13420: 3-Hydroxybutyryl-CoA-hydratase | H2O + Crotonyl-CoA <=> 3-Hydroxybutyryl-CoA | cytosol | - | - | -
rxn13421: 3-Hydroxybutyryl-CoA-reductase | NAD + 3-Hydroxybutyryl-CoA <=> NADH + H+ + Acetoacetyl-CoA | cytosol | - | - | -
rxn13936: Peptidoglycan subunit synthesis | 2 Undecaprenyl-diphospho-N-acetylmuramoyl--N-acetylglucosamine-L-ala-D-glu-meso-2-6-diaminopimeloyl-D-ala-D-ala => 2 H+ + 2 Bactoprenyl diphosphate + two linked disacharide pentapeptide murein units (uncrosslinked, middle of chain) | cytosol | - | - | -
rxn14132: [enzyme]-S-sulfanylcysteine:tRNA-uridine sulfurtransferase(ATP-hydrolysing) | ATP + tRNA uridine + C15812 <=> PPi + AMP + C15811 + tRNA containing s2U | cytosol | 2.8.1.4 | - | -
rxn14160: D-gluconate:NADP+ 2-oxidoreductase | NADPH + H+ + 2-Keto-D-gluconic acid => NADP + GLCN | cytosol | 1.1.1.215 | - | -
rxn00023: Thiosulfate:ferricytochrome-c oxidoreductase | 2 Cytochrome c3+ + 2 H2S2O3 => 2 Cytochrome c2+ + Tetrathionate | cytosol | 1.8.2.2 | - | -
rxn13994: AMP,sulfite:(acceptor) oxidoreductase | 2 Cytochrome c2+ + Adenylylselenate => AMP + 2 Cytochrome c3+ + Selenite | cytosol | 1.8.99.2 | - | -
rxn03371: AMP,sulfite:(acceptor) oxidoreductase | AMP + Cytochrome c3+ + Selenite => 2 H+ + Cytochrome c2+ + Adenylylselenate | cytosol | 1.8.99.2 | - | -
rxn06181: ATP:[protein]-L-tyrosine O-phosphotransferase (receptor-type) | ATP + Protein tyrosine => ADP + Protein tyrosine phosphate | cytosol | 2.7.10.1, 2.7.10.2, 2.7.12.1, 2.7.12.2 | - | -
rxn06182: Protein-tyrosine-phosphate phosphohydrolase | H2O + Protein tyrosine phosphate => Phosphate + H+ + Protein tyrosine | cytosol | 3.1.3.48 | - | -